AGORA2 Lactococcus garvieae Tac2: Fatty acid oxidation
Organism: Lactococcus garvieae Tac2
9 reactions and 7 genes.
Reactions are grouped by the subsystem they have in other AGORA2 strains.

- Acetyl-CoA + Butanoyl-CoA <=> 3-Oxohexanoyl-CoA + CoA in the cytoplasm. acetyl-CoA C-acyltransferase (butanoyl-CoA) (r) (EC 2.3.1.16), encoded by WP_004256335.1 or C268_RS0100215 or C268_RS0100215.
- Acetyl-CoA + Hexanoyl-CoA (n-C6:0CoA) <=> 3-Oxooctanoyl-CoA + CoA in the cytoplasm. acetyl-CoA C-acyltransferase (hexanoyl-CoA) (r) (EC 2.3.1.16), encoded by C268_RS0100215 or WP_004256335.1.
- Acetyl-CoA + Octanoyl-CoA (n-C8:0CoA) <=> 3-Oxodecanoyl-CoA + CoA in the cytoplasm. acetyl-CoA C-acyltransferase (octanoyl-CoA) (r) (EC 2.3.1.16), encoded by WP_004256335.1 or C268_RS0100215.
- Acetyl-CoA + Decanoyl-CoA (n-C10:0CoA) <=> 3-Oxododecanoyl-CoA + CoA in the cytoplasm. acetyl-CoA C-acyltransferase (decanoyl-CoA) (r) (EC 2.3.1.16), encoded by C268_RS0100215 or WP_004256335.1.
- Acetyl-CoA + Dodecanoyl-CoA (n-C12:0CoA) <=> 3-Oxotetradecanoyl-CoA + CoA in the cytoplasm. acetyl-CoA C-acyltransferase (dodecanoyl-CoA) (r) (EC 2.3.1.16), encoded by C268_RS0100215 or WP_004256335.1.
- Acetyl-CoA + Tetradecanoyl-CoA (n-C14:0CoA) <=> 3-oxopalmitoyl-CoA(4-) + CoA in the cytoplasm. acetyl-CoA C-acyltransferase (tetradecanoyl-CoA) (r) (EC 2.3.1.16), encoded by WP_004256335.1 or C268_RS0100215.
- H2O + O-Acylcarnitine <=> R total + L-Carnitine + H+ in the cytoplasm. O-Acylcarnitine acylhydrolase, encoded by C268_RS0106660.
- acyl carrier protein + Acetyl-CoA <=> Acetyl-ACP + CoA in the cytoplasm. Acetyl Coenzyme A Acp Transacylase (EC 2.3.1.38), encoded by C268_RS0105010 and C268_RS0105030.
- O2 + Palmitoyl-CoA (n-C16:0CoA) + All-trans-Retinol => Retinyl Palmitate + CoA + H2O in the cytoplasm. Palmitoyl-CoA:retinol O-acyltransferase, encoded by pta [WP_014024545.1] or C268_RS0110455.